blankName (saracardoso/Metabolic_Models): Pyrimidine metabolism
Organism: Homo sapiens
73 reactions and 75 genes.

reaction | equation | compartment | EC | gene rule | PMID
MAR04030 | ADP + CTP <-> ATP + CDP | mitochondria | 2.7.4.6 | NME1-NME2 or NME3 or NME4 or NME5 or NME7 or NME6 or NME1 or NME2 | 132087
MAR04670 | ADP + dCTP -> ATP + dCDP | cytosol | 2.7.4.6 | NME1-NME2 or NME3 or NME4 or NME5 or NME7 or NME6 or NME1 or NME2 | 11768308, 2546816, 2832402 Closed in the default model.
MAR04512 | ADP + dCDP <-> ATP + dCMP | cytosol | 2.7.4.14 | CMPK1 | 10462544, 11912132
MAR04510 | dCMP + H2O -> deoxycytidine + Pi | cytosol | 3.1.3.5 | ACP3 or NT5C2 or NT5C1A or NT5C3A or NT5C or NT5E or NT5C3B or RBAK or NT5C1B or NT5M or NT5C1B-RDH14 | 11690631, 17405878, 6284244, 7999131 Closed in the default model.
MAR04513 | ATP + deoxycytidine -> ADP + dCMP + H+ | cytosol | 2.7.1.74 | DCK | 12036920, 1657002, 213049, 8399394, 9342341, 9593124
MAR04514 | deoxycytidine + H2O -> deoxyuridine + NH3 | cytosol | 3.5.4.14 | AICDA or CDA | - Closed in the default model.
MAR06623 | deoxyuridine + dGTP -> dGDP + dUMP + H+ | cytosol | 2.7.1.21 | TK1 | 11812127 Closed in the default model.
MAR04642 | dUMP + H2O -> deoxyuridine + Pi | cytosol | 3.1.3.- | NT5C or NT5M | -
MAR04644 | 5,10-methylene-THF + dUMP <-> dihydrofolate + dTMP | cytosol | 2.1.1.45 | TYMS | 15375535, 15992031, 34155, 3567221, 8621617
MAR04056 | dTMP + H2O -> Pi + thymidine | cytosol | 3.1.3.5, 3.1.3.35 | ACP3 or NT5C2 or NT5C1A or NT5C3A or NT5C or NT5E or NT5C3B or RBAK or NT5C1B or NT5M or NT5C1B-RDH14 | 14235544, 15262124, 15990964 Closed in the default model.
MAR04485 | 2-deoxy-D-ribose-1-phosphate + thymine <-> Pi + thymidine | cytosol | 2.4.2.1, 2.4.2.4 | TYMP or PNP | 15262124, 15990964
MAR04637 | ADP + dTDP <-> ATP + dTMP | cytosol | 2.7.4.12, 2.7.4.9 | DTYMK | 8845311
MAR04675 | ATP + dUDP -> ADP + dUTP | mitochondria | 2.7.4.6 | NME1-NME2 or NME3 or NME4 or NME5 or NME7 or NME6 or NME1 or NME2 | 132087
MAR04643 | dUTP + H2O -> dUMP + H+ + PPi | mitochondria | 3.6.1.23, 3.6.1.19 | ITPA or DUT | 8631816
MAR06621 | dUTP + H2O + oxidized thioredoxin <-> thioredoxin + UTP | mitochondria | 1.17.4.1 | (RRM2B and TXN2 and RRM1 and RRM2) or (RRM2B and TXN and RRM1 and RRM2) | 6997299, 8483833
Ribonucleoside-Diphosphate Reductase | thioredoxin + UTP <-> dUTP + H2O + oxidized thioredoxin | mitochondria | 1.17.4.1 | - | 6997299, 8483833
MAR06615 | dADP + dTTP -> dATP + dTDP | mitochondria | 2.7.4.6 | NME1-NME2 or NME3 or NME4 or NME5 or NME7 or NME6 or NME1 or NME2 | 3026468 Closed in the default model.
MAR06612 | dADP + dTDP -> dATP + dTMP | mitochondria | 2.7.4.9 | DTYMK | 8024690 Closed in the default model.
MAR04484 | dTMP + H2O -> Pi + thymidine | mitochondria | 3.1.3.5, 3.1.3.35 | ACP3 or NT5C2 or NT5C1A or NT5C3A or NT5C or NT5E or NT5C3B or RBAK or NT5C1B or NT5M or NT5C1B-RDH14 | 14235544, 15262124, 15990964 Closed in the default model.
DTMP Kinase in Mitochondria | ATP + dTMP -> ADP + dTDP | mitochondria | - | DTYMK | 17403938
MAR06616 | dADP + dTTP <-> dATP + dTDP | nucleus | 2.7.4.6 | NME1-NME2 or NME3 or NME4 or NME5 or NME7 or NME6 or NME1 or NME2 | 3026468
MAR03793 | 2-methyl-3-oxopropanoate + alanine -> D-3-amino-isobutanoate + pyruvate | mitochondria | 2.6.1.40 | AGXT2 | 5773299 Closed in the default model.
MAR03931 | H+ + NADPH + oxidized thioredoxin -> NADP+ + thioredoxin | cytosol | 1.8.1.9 | TXNRD2 or TXNRD3 or TXNRD1 | 10462449, 11060283, 15110392
MAR04008 | ADP + UDP <-> ATP + UMP | cytosol | 2.7.4.14, 2.7.4.4 | CMPK1 | 10462544, 11912132, 132087, 7581800, 8867780
MAR03970 | H2O + UMP -> Pi + uridine | cytosol | 3.1.3.5 | NT5C2 or NT5C1A or NT5C3A or NT5C or NT5E or NT5C3B or NT5C1B or NT5M or NT5C1B-RDH14 | - Closed in the default model.
MAR03969 | ITP + uridine -> H+ + IDP + UMP | cytosol | 2.7.1.48 | UCK1 or UCK2 | - Closed in the default model.
MAR04579 | Pi + uridine -> ribose-1-phosphate + uracil | cytosol | 2.4.2.3 | UPP2 or UPP1 | 8339277 Closed in the default model.
MAR04343 | PRPP + uracil -> PPi + UMP | cytosol | 2.4.2.9 | UPRT | - Closed in the default model.
MAR04345 | 5,6-Dihydrouracil + NADP+ <-> H+ + NADPH + uracil | cytosol | 1.3.1.2 | DPYD | 15450176, 8429016
MAR05299 | ATP + uridine -> ADP + H+ + UMP | cytosol | 2.7.1.48 | UCK1 or UCK2 or UCKL1 | 11306702, 9923963 Closed in the default model.
MAR05352 | dUTP + uridine -> dUDP + H+ + UMP | cytosol | 2.7.1.48 | UCK1 or UCK2 or UCKL1 | 11306702, 11494055, 64250, 9923963 Closed in the default model.
MAR04673 | ADP + dUTP <-> ATP + dUDP | cytosol | 2.7.4.6 | NME1-NME2 or NME3 or NME4 or NME5 or NME7 or NME6 or NME1 or NME2 | 132087
MAR04034 | 2 ATP + glutamine + H2O + HCO3- -> 2 ADP + carbamoyl-phosphate + glutamate + 2 H+ + Pi | cytosol | 6.3.5.5 | CAD | 2472341, 29209, 8089153
MAR04050 | H+ + N-carbamoyl-L-aspartate + Pi <-> aspartate + carbamoyl-phosphate | cytosol | 2.1.3.2 | CAD | 13319326, 29209
MAR04036 | H+ + orotidine-5-phosphate -> CO2 + UMP | cytosol | 4.1.1.23 | UMPS | 856170, 8631878, 9042911
MAR04059 | H2O + UDP -> H+ + Pi + UMP | endoplasmic reticulum | 3.6.1.5, 3.6.1.6 | ENTPD2 or ENTPD1 or ENTPD3 or CANT1 or ENTPD5 or ENTPD8 or ENTPD4 or ENTPD6 | 10858452
MAR04060 | H2O + UDP -> H+ + Pi + UMP | extracellular | 3.6.1.5, 3.6.1.6 | ENTPD2 or ENTPD1 or ENTPD3 or CANT1 or ENTPD5 or ENTPD8 or ENTPD4 or ENTPD6 | 10858452 Closed in the default model.
MAR04127 | H2O + UDP-glucose -> glucose-1-phosphate + 2 H+ + UMP | cytosol | 3.6.1.8, 3.6.1.9, 3.6.1.45 | ENPP3 or NUDT14 or ENPP1 | 11579996, 11946484, 12429023, 12846830, 1315502, 2822037, 2848456, 3001038, 4403504, 7532398, 7860751, 8001561 Closed in the default model.
MAR04177 | CMP + H2O -> cytidine + Pi | cytosol | 3.1.3.5 | ACP3 or NT5C2 or NT5C1A or NT5C3A or NT5C or NT5E or NT5C3B or RBAK or NT5C1B or NT5M or NT5C1B-RDH14 | 7479738 Closed in the default model.
MAR04182 | cytidine + GTP -> CMP + GDP + H+ | cytosol | 2.7.1.- | FAM20B or FN3KRP or NOL9 or FN3K or FGGY | - Closed in the default model.
MAR04580 | cytidine + H2O -> NH3 + uridine | cytosol | 3.5.4.5 | AICDA or CDA or APOBEC4 | 17066440, 17560270, 17640070, 17672864, 18306229 Closed in the default model.
MAR04676 | cytidine + dUTP -> CMP + dUDP + H+ | cytosol | 2.7.1.48 | UCK1 or UCK2 or UCKL1 | 11306702, 9923963 Closed in the default model.
MAR04179 | CMP + H2O -> cytidine + Pi | extracellular | 3.1.3.5 | ACP3 or NT5C2 or NT5C1A or NT5C3A or NT5C or NT5E or NT5C3B or RBAK or NT5C1B or NT5M or NT5C1B-RDH14 | 7479738
MAR04192 | CTP + H2O -> CDP + H+ + Pi | extracellular | 3.6.1.5 | ENTPD1 or ENTPD3 or ENTPD8 | 15652174, 16752921, 17095758
MAR04183 | CDP + H2O -> CMP + H+ + Pi | extracellular | 3.6.1.5 | ENTPD1 or ENTPD3 or ENTPD8 | 15652174, 16752921, 17095758 Closed in the default model.
MAR04210 | H+ + PEP + UDP -> pyruvate + UTP | cytosol | 2.7.1.40 | PKM or PKLR | 1009117, 7154942
MAR06627 | dTDP + H+ + PEP <-> dTTP + pyruvate | cytosol | 2.7.1.40 | PKM or PKLR | 8967971, 10585400
MAR06614 | dADP + dTTP -> dATP + dTDP | cytosol | 2.7.4.6 | NME1-NME2 or NME3 or NME4 or NME5 or NME7 or NME6 or NME1 or NME2 | 3026468 Closed in the default model.
MAR04635 | ADP + dTTP -> ATP + dTDP | cytosol | 2.7.4.6 | NME1-NME2 or NME3 or NME4 or NME5 or NME7 or NME6 or NME1 or NME2 | 132087 Closed in the default model.
MAR04006 | ADP + UTP -> ATP + UDP | cytosol | 2.7.4.6 | NME1-NME2 or NME3 or NME4 or NME5 or NME7 or NME6 or NME1 or NME2 | 132087 Closed in the default model.
MAR04032 | ATP + NH3 + UTP -> ADP + CTP + H+ + Pi | cytosol | 6.3.4.2 | CTPS2 or CTPS1 | 10064135, 7695960, 8365402, 932036
MAR04028 | ADP + CTP -> ATP + CDP | cytosol | 2.7.4.6 | NME1-NME2 or NME3 or NME4 or NME5 or NME7 or NME6 or NME1 or NME2 | 132087 Closed in the default model.
MAR04194 | ATP + glutamine + H2O + UTP -> ADP + CTP + glutamate + 2 H+ + Pi | cytosol | 6.3.4.2 | CTPS2 or CTPS1 | 16820675, 932036 Closed in the default model.
MAR04211 | H2O + UTP -> H+ + PPi + UMP | extracellular | 3.6.1.19 | ITPA | 15652174, 16752921, 17095758
MAR04346 | 5,6-Dihydrouracil + H2O -> 3-ureidopropionate + H+ | cytosol | 3.5.2.2 | DPYSL2 or DPYSL3 or DPYS | 2827580 Closed in the default model.
MAR04470 | H+ + NADH + thymine -> dihydrothymine + NAD+ | cytosol | 1.3.1.2 | DPYD | 1260500, 8615641 Closed in the default model.
MAR04736 | dihydrothymine + H2O -> 3-ureidoisobutyrate + H+ | cytosol | 3.5.2.2 | DPYS | 17065093 Closed in the default model.
MAR04819 | 3-ureidoisobutyrate + H+ + H2O -> CO2 + D-3-amino-isobutanoate + NH3 | cytosol | 3.5.1.6 | UPB1 | 10542323, 3678231 Closed in the default model.
Beta-Ureidopropionase (D-3-Amino-Isobutanoate Forming) | 3-ureidoisobutyrate + 2 H+ + H2O -> CO2 + D-3-amino-isobutanoate + NH4+ | cytosol | 3.5.1.6 | UPB1 | 11508704, 5773299 Closed in the default model.
MAR04471 | H+ + NADH + thymine -> dihydrothymine + NAD+ | mitochondria | 1.3.1.2 | DPYD | 1260500, 8615641 Closed in the default model.
MAR04472 | H+ + NADPH + thymine -> dihydrothymine + NADP+ | cytosol | 1.3.1.2 | DPYD | 15450176 Closed in the default model.
MAR04577 | orotidine-5-phosphate + PPi <-> orotate + PRPP | cytosol | 2.4.2.10 | UMPS | 6338005
MAR04575 | (S)-dihydroorotate [cytosol] + ubiquinone [mitochondria] <-> orotate [cytosol] + ubiquinol [mitochondria] | several | 1.3.5.2, 1.3.1.14 | DHODH | 184741, 199900, 216313, 2540819, 3733756, 6186531, 7196415, 8925840, 9179295
MAR04608 | (S)-dihydroorotate + H2O <-> H+ + N-carbamoyl-L-aspartate | cytosol | 3.5.2.3 | CAD | 2903106, 4831620
MAR04672 | dCTP + H2O -> dUTP + NH3 | cytosol | 3.5.4.13 | - | - Closed in the default model.
DUTP Diphosphatase | dUTP + H2O -> dUMP + H+ + PPi | cytosol | - | - | - Closed in the default model.
MAR06622 | thioredoxin + UTP -> dUTP + H2O + oxidized thioredoxin | nucleus | 1.17.4.1 | (RRM2B and TXN2 and RRM1 and RRM2) or (RRM2B and TXN and RRM1 and RRM2) | 6997299, 8483833
MAR06624 | deoxyuridine + dGTP -> dGDP + dUMP + H+ | mitochondria | 2.7.1.21 | TK2 | 11812127 Closed in the default model.
MAR08072 | 2-deoxy-D-ribose-1-phosphate + H2O -> deoxyribose + Pi | cytosol | - | - | - Closed in the default model.
MAR08637 | cytosine + H2O -> NH3 + uracil | cytosol | - | - | -
2-Deoxyguanosine 5-Triphosphate Pyrophosphohydrolase | H2O + dGTP <-> H+ + PPi + dGMP | extracellular | 3.6.1.19 | ITPA | 15652174, 16752921, 17095758
DTTP Nucleotidohydrolase | H2O + dTTP -> H+ + Pi + dTDP | extracellular | 3.6.1.39 | ENTPD1 or ENTPD3 or ENTPD8 | 1320895, 6097526, 6297538 Closed in the default model.
DTDP Diphosphohydrolase | H2O + dTDP -> H+ + Pi + dTMP | extracellular | 3.6.1.5 | ENTPD1 or ENTPD3 or ENTPD8 | 15652174, 16752921, 17095758 Closed in the default model.